bin_51_operams (gzampieri/coco_paper): Methylglyoxal Metabolism
Organism: an organism or community that the file does not name
4 reactions and 5 genes.
The model file names no subsystems; reactions are grouped by the subsystem or pathway that their identifiers have in BiGG, VMH, KEGG or MetaCyc, so a group may be only a fragment of its pathway.

1. Methylglyoxal synthase (MGSA), EC 4.2.3.3
   Dihydroxyacetone phosphate → Methylglyoxal + Phosphate  (cytosol)
   Genes: bin_51_operams__14_32 or bin_51_operams__8_42 (can also be spontaneous)

2. Aldose reductase (methylglyoxal) (ALR2), EC 1.1.1.-
   H+ + Methylglyoxal + NADPH → Acetol + NADP+  (cytosol)
   Genes: bin_51_operams__1_68

3. Lactoylglutathione lyase (LGTHL), EC 4.4.1.5
   Reduced glutathione + Methylglyoxal → (R)-S-Lactoylglutathione  (cytosol)
   Genes: bin_51_operams__2_86

4. Hydroxyacylglutathione hydrolase (GLYOX), EC 3.1.2.6
   H2O + (R)-S-Lactoylglutathione → Reduced glutathione + H+ + D-Lactate  (cytosol)
   Genes: bin_51_operams__7_60